# Cardiolipin Biosynthesis CL(i-15:0/19:0/i-20:0/25:0) (PW247590)

Organism: Homo sapiens
Category: Metabolic

## Summary
Cardiolipin (CL) is an important component of the inner mitochondrial membrane where it constitutes about 20% of the total lipid composition. It is essential for the optimal function of numerous enzymes that are involved in mitochondrial energy metabolism (Wikipedia). Cardiolipin biosynthesis occurs mainly in the mitochondria, but there also exists an alternative synthesis route for CDP-diacylglycerol that takes place in the endoplasmic reticulum. This second route may supplement this pathway. All membrane-localized enzymes are coloured dark green in the image. First, dihydroxyacetone phosphate (or glycerone phosphate) from glycolysis is used by the cytosolic enzyme glycerol-3-phosphate dehydrogenase [NAD(+)] to synthesize sn-glycerol 3-phosphate. Second, the mitochondrial outer membrane enzyme glycerol-3-phosphate acyltransferase esterifies an acyl-group to the sn-1 position of sn-glycerol 3-phosphate to form 1-acyl-sn-glycerol 3-phosphate (lysophosphatidic acid or LPA). Third, the enzyme 1-acyl-sn-glycerol-3-phosphate acyltransferase converts LPA into phosphatidic acid (PA or 1,2-diacyl-sn-glycerol 3-phosphate) by esterifying an acyl-group to the sn-2 position of the glycerol backbone. PA is then transferred to the inner mitochondrial membrane to continue cardiolipin synthesis. Fourth, magnesium-dependent phosphatidate cytidylyltransferase catalyzes the conversion of PA into CDP-diacylglycerol. Fifth, CDP-diacylglycerol--glycerol-3-phosphate 3-phosphatidyltransferase synthesizes phosphatidylglycerophosphate (PGP). Sixth, phosphatidylglycerophosphatase and protein-tyrosine phosphatase dephosphorylates PGP to form phosphatidylglycerol (PG). Last, cardiolipin synthase catalyzes the synthesis of cardiolipin by transferring a phosphatidyl group from a second CDP-diacylglycerol to PG. It requires a divalent metal cation cofactor.

## Proteins
Glycerol-3-phosphate dehydrogenase [NAD(+)], cytoplasmic (GPD1, P21695); 1-Acyl-sn-glycerol-3-phosphate acyltransferase epsilon (AGPAT5, Q9NUQ2); Phosphatidate cytidylyltransferase 2 (CDS2, O95674); CDP-diacylglycerol--glycerol-3-phosphate 3-phosphatidyltransferase, mitochondrial (PGS1, Q32NB8); Phosphatidylglycerophosphatase and protein-tyrosine phosphatase 1 (PTPMT1, Q8WUK0); Cardiolipin synthase (CRLS1, Q9UJA2); Glycerol-3-phosphate acyltransferase

## Genes in the diagram
GPAM

## Metabolites
Coenzyme A; Cytidine monophosphate; Cytidine triphosphate; Dihydroxyacetone phosphate; Glycerol 3-phosphate; Hydrogen Ion; Isopentadecanoyl-CoA; LysoPA(i-15:0/0:0); NAD; NADH; Nonadecanoyl-CoA; PG(16:0/16:0); Phosphate; Pyrophosphate; Water

## Reactions among these elements
1. Dihydroxyacetone phosphate + NADH => Glycerol 3-phosphate + NAD; catalyst: Glycerol-3-phosphate dehydrogenase [NAD(+)], cytoplasmic (GPD1)
2. Isopentadecanoyl-CoA + Glycerol 3-phosphate => Coenzyme A + LysoPA(i-15:0/0:0); catalyst: Glycerol-3-phosphate acyltransferase

## References
PMID 16678169, PMID 21173190, PMID 22409430, PMID 18238778, PMID 16460752